Glutamate metabolism in Staphylococcus aureus subsp aureus MSSA476
Subsystem of AGORA2 Staphylococcus aureus subsp aureus MSSA476, a genome-scale metabolic model of Staphylococcus aureus subsp aureus MSSA476, version 2.01. It holds 7 reactions and 8 genes.

1. 1-pyrroline-5-carboxylate dehydrogenase, EC 1.5.1.12
   1-Pyrroline-5-carboxylate + 2 H2O + NAD+ → L-glutamate + H+ + NADH  (cytosol)
   Genes: SAS_RS13280

2. Glutamine Synthetase, EC 6.3.1.2
   ATP + L-glutamate + Ammonium → ADP + L-glutamine + H+ + phosphate  (cytosol)
   Genes: 282459.5.1293_18.peg

3. L-Glutamate:NADP+ oxidoreductase (transaminating), EC 1.4.1.13
   2 L-glutamate + NADP+ ⇌ 2-Oxoglutarate + L-glutamine + H+ + NADPH  (cytosol)
   Genes: SAS_RS02230 and SAS_RS02225

4. D-alanine transaminase, EC 2.6.1.21
   2-Oxoglutarate + D-alanine ⇌ D-Glutamate + Pyruvate  (cytosol)
   Genes: SAS_RS08930

5. glutamate racemase, EC 5.1.1.3
   D-Glutamate ⇌ L-glutamate  (cytosol)
   Genes: 282459.5.1125.peg

6. glutamate synthase (NADH2), EC 1.4.1.13
   2-Oxoglutarate + L-glutamine + H+ + NADH → 2 L-glutamate + NAD+  (cytosol)
   Genes: 282459.5.449_1.peg or 282459.5.450_2.peg

7. 1-pyrroline-5-carboxylate dehydrogenase, EC 1.5.1.12
   L-Glutamate 5-semialdehyde + H2O + NAD+ → L-glutamate + 2 H+ + NADH  (cytosol)
   Genes: SAS_RS13280